Path2Models BMID000000142475: Carbon fixation pathways in prokaryotes
Organism: Lactobacillus casei (strain BD-II)
18 reactions and 31 genes.
The model assigns no subsystems; reactions are grouped by the KEGG pathway of their KEGG reaction, so a group may be only a fragment of its pathway. Arrows are two-way because the pipeline did not curate directions.

1. Acetyl-CoA:acetyl-CoA C-acetyltransferase, EC 2.3.1.16, 2.3.1.9
   CoA + acetoacetyl-CoA(4-) ⇌ 2 acetyl-CoA(4-)  (intracellular)
   Genes: LCBD_1983
   KEGG R00238

2. acetyl-CoA:phosphate acetyltransferase, EC 2.3.1.8
   CoA + acetyl phosphate(2-) ⇌ acetyl-CoA(4-) + phosphate  (intracellular)
   Genes: LCBD_1142
   KEGG R00230

3. Acetyl-CoA:carbon-dioxide ligase (ADP-forming), EC 6.4.1.2
   H(+) + malonyl-CoA(5-) + ADP + phosphate ⇌ acetyl-CoA(4-) + ATP + bicarbonate  (intracellular)
   Genes: LCBD_2272 or LCBD_2273 or LCBD_2274 or LCBD_2276
   KEGG R00742

4. Pyruvate:carbon-dioxide ligase (ADP-forming), EC 6.4.1.1
   pyruvate + ATP + bicarbonate ⇌ H(+) + oxaloacetate + ADP + phosphate  (intracellular)
   Genes: LCBD_1522 or LCBD_2048 or LCBD_2055
   KEGG R00344

5. phosphate:oxaloacetate carboxy-lyase (adding phosphate;phosphoenolpyruvate-forming), EC 4.1.1.31
   H(+) + oxaloacetate + phosphate ⇌ CO(2) + H2O + phosphoenolpyruvate  (intracellular)
   Genes: LCBD_2017
   KEGG R00345

6. pyruvate:ferredoxin 2-oxidoreductase (CoA-acetylating), EC 1.2.7.-, 1.2.7.1
   H(+) + CO(2) + reduced ferredoxin + acetyl-CoA(4-) ⇌ CoA + oxidized ferredoxin + pyruvate  (intracellular)
   Genes: LCBD_1513 or LCBD_1514 or LCBD_1515 or LCBD_1516 or LCBD_1612 or LCBD_1649
   KEGG R01196

7. 2-oxoglutarate:ferredoxin oxidoreductase (decarboxylating), EC 1.2.7.3
   2 H(+) + CO(2) + 2 reduced ferredoxin + succinyl-CoA(5-) ⇌ CoA + 2 oxidized ferredoxin + 2-oxoglutarate  (intracellular)
   Genes: LCBD_1516 or LCBD_1649
   KEGG R01197

8. ATP:pyruvate,phosphate phosphotransferase, EC 2.7.9.1
   pyruvate + ATP + phosphate ⇌ H(+) + diphosphate(3-) + AMP + phosphoenolpyruvate  (intracellular)
   Genes: LCBD_2520
   KEGG R00206

9. ATP:pyruvate,water phosphotransferase, EC 2.7.9.2
   H2O + pyruvate + ATP ⇌ 2 H(+) + AMP + phosphoenolpyruvate + phosphate  (intracellular)
   Genes: LCBD_1564
   KEGG R00199

10. acetyl-CoA:oxaloacetate C-acetyltransferase [(pro-S)-carboxymethyl-forming, ADP-phosphorylating], EC 2.3.3.8, 4.1.3.6
   CoA + citrate + ATP ⇌ acetyl-CoA(4-) + oxaloacetate + ADP + phosphate  (intracellular)
   Genes: LCBD_2050 or LCBD_2051 or LCBD_2052
   KEGG R00352

11. ATP:acetate phosphotransferase, EC 2.7.2.1, 2.7.2.15
   acetyl phosphate(2-) + ADP ⇌ acetate + ATP  (intracellular)
   Genes: LCBD_0160 or LCBD_2339
   KEGG R00315

12. 3-oxopropanoate:NADP+ oxidoreductase (CoA-malonylating), EC 1.2.1.-, 1.2.1.18, 1.2.1.75
   H(+) + malonyl-CoA(5-) + NADPH ⇌ CoA + 3-oxopropanoate + NADP(+)  (intracellular)
   Genes: LCBD_0217
   KEGG R00740

13. 5,10-methylenetetrahydrofolate:NADP+ oxidoreductase, EC 1.5.1.5
   (6R)-5,10-methylenetetrahydrofolate + NADP(+) ⇌ (6R)-5,10-methenyltetrahydrofolate + NADPH  (intracellular)
   Genes: LCBD_1841
   KEGG R01220

14. 5,10-Methenyltetrahydrofolate 5-hydrolase (decyclizing), EC 3.5.4.9, 6.3.4.3
   H2O + (6R)-5,10-methenyltetrahydrofolate ⇌ H(+) + 10-formyltetrahydrofolate(2-)  (intracellular)
   Genes: LCBD_1841
   KEGG R01655

15. Formate:tetrahydrofolate ligase (ADP-forming), EC 3.5.4.9, 6.3.4.3
   ATP + formate + (6S)-5,6,7,8-tetrahydrofolate ⇌ 10-formyltetrahydrofolate(2-) + ADP + phosphate  (intracellular)
   Genes: LCBD_1664 or LCBD_1944 or LCBD_1945
   KEGG R00943

16. Succinate:(acceptor) oxidoreductase, EC 1.3.5.1, 1.3.99.1
   H(+) + succinate(2-) + FAD ⇌ H(+) + FADH2 + fumarate(2-)  (intracellular)
   Genes: LCBD_0344
   KEGG R00408

17. (S)-malate hydro-lyase (fumarate-forming), EC 4.2.1.2
   H2O + fumarate(2-) ⇌ (S)-malate  (intracellular)
   Genes: LCBD_2592
   KEGG R01082

18. 5-methyltetrahydrofolate:NAD+ oxidoreductase, EC 1.5.1.20
   H(+) + NADH(2-) + (6R)-5,10-methylenetetrahydrofolate ⇌ 5-methyltetrahydrofolate(2-) + NAD(+)  (intracellular)
   Genes: LCBD_0684
   KEGG R07168